Phosphonate and phosphinate metabolism in Acinetobacter baumannii (strain ACICU)
Subsystem of Path2Models BMID000000140255, a genome-scale metabolic model of Acinetobacter baumannii (strain ACICU). It holds 4 reactions and 5 genes.
The model assigns no subsystems; reactions are grouped by the KEGG pathway of their KEGG reaction, so a group may be only a fragment of its pathway. Arrows are two-way because the pipeline did not curate directions.

- H2O + hydrogen phosphonatoacetate(2-) ⇌ H(+) + acetate + phosphate in the intracellular. Phosphonoacetate phosphonohydrolase (EC 3.11.1.2), encoded by ACICU_03069. KEGG R00318.
- H(+) + CoA + N-acetyl demethylphosphinothricin ⇌ acetyl-CoA(4-) + demethyl-phosphinothricin in the intracellular. acetyl-CoA:demethylphosphinothricin N-acetyltransferase (EC 2.3.1.-), encoded by ACICU_01559. KEGG R08871.
- (2-aminoethyl)phosphonic acid zwitterion + pyruvate ⇌ L-alanine zwitterion + phosphonoacetaldehyde in the intracellular. (2-Aminoethyl)phosphonate:pyruvate aminotransferase (EC 2.6.1.37), encoded by ACICU_01380. KEGG R04152.
- H2O + phosphonoacetaldehyde ⇌ H(+) + acetaldehyde + phosphate in the intracellular. 2-Phosphonoacetaldehyde phosphonohydrolase (EC 3.11.1.1), encoded by ACICU_01381 or MetaCyc_GI27_1418_MONOMER. KEGG R00747.